2,3-dihydroxybenzoate biosynthesis in an organism or community that the file does not name
Subsystem of HS (PaulineGHG/aucomana), a genome-scale metabolic model of an organism or community that the file does not name. It holds 3 reactions and 6 genes.

reaction | equation | compartment | EC | gene rule | PMID
isochorismate synthase, entC | chorismate <-> isochorismate | cytosol | - | (CP000802_1_2400) or (CP000802_1_0643) | -
isochorismatase | H2O + isochorismate -> pyruvate + (2S,3S)-2,3-dihydroxy-2,3-dihydrobenzoate | cytosol | - | (CP000802_1_1955) or (CP000802_1_0645) or (CP000802_1_1121) | -
2,3-dihydro-2,3-dihydroxybenzoate dehydrogenase | (2S,3S)-2,3-dihydroxy-2,3-dihydrobenzoate + NAD+ -> 2,3-dihydroxybenzoate + NADH + H+ | cytosol | - | CP000802_1_0646 | -